Pinene, camphor and geraniol degradation - Salmonella enterica subsp. enterica serovar Thompson
KEGG pathway sene00907
Organism: Salmonella enterica subsp. enterica serovar Thompson (Prokaryotes > Bacteria > Enterobacteria > Salmonella)
Projected from a reference pathway through KEGG orthologs, so not all of it need apply to this organism.
Class: Metabolism > Metabolism of terpenoids and polyketides

Reactions:
* Geraniol => Geranial. Geraniol + NADP+ <=> Geranial + NADPH + H+ (R03581, EC 1.1.1.183). Catalysed by alcohol/geraniol dehydrogenase (NADP+): IA1_21860.
* 7-Methyl-3-oxo-6-octenoyl-CoA => 5-Methylhex-4-enoyl-CoA. 7-Methyl-3-oxo-6-octenoyl-CoA + CoA <=> 5-Methylhex-4-enoyl-CoA + Acetyl-CoA (R08091, EC 2.3.1.16). Catalysed by acetyl-CoA acyltransferase: fadA (IA1_11920), fadA (IA1_19350).
* (2E)-5-Methylhexa-2,4-dienoyl-CoA => 3-Hydroxy-5-methylhex-4-enoyl-CoA. (2E)-5-Methylhexa-2,4-dienoyl-CoA + H2O <=> 3-Hydroxy-5-methylhex-4-enoyl-CoA (R08093, EC 4.2.1.17). Catalysed by 3-hydroxyacyl-CoA dehydrogenase / enoyl-CoA hydratase / 3-hydroxybutyryl-CoA epimerase: fadJ (IA1_11915); 3-hydroxyacyl-CoA dehydrogenase / enoyl-CoA hydratase / 3-hydroxybutyryl-CoA epimerase / enoyl-CoA isomerase: fadB (IA1_19355).
* 3-Hydroxy-5-methylhex-4-enoyl-CoA => 5-Methyl-3-oxo-4-hexenoyl-CoA. 3-Hydroxy-5-methylhex-4-enoyl-CoA + NAD+ <=> 5-Methyl-3-oxo-4-hexenoyl-CoA + NADH + H+ (R08094, EC 1.1.1.35). Catalysed by 3-hydroxyacyl-CoA dehydrogenase / enoyl-CoA hydratase / 3-hydroxybutyryl-CoA epimerase: fadJ; 3-hydroxyacyl-CoA dehydrogenase / enoyl-CoA hydratase / 3-hydroxybutyryl-CoA epimerase / enoyl-CoA isomerase: fadB.
* 5-Methyl-3-oxo-4-hexenoyl-CoA => 3-Methylcrotonyl-CoA. 5-Methyl-3-oxo-4-hexenoyl-CoA + CoA <=> 3-Methylcrotonyl-CoA + Acetyl-CoA (R08095, EC 2.3.1.16). Catalysed by acetyl-CoA acyltransferase: fadA.
* cis-2-Methyl-5-isopropylhexa-2,5-dienoyl-CoA => 3-Hydroxy-2,6-dimethyl-5-methylene-heptanoyl-CoA. cis-2-Methyl-5-isopropylhexa-2,5-dienoyl-CoA + H2O <=> 3-Hydroxy-2,6-dimethyl-5-methylene-heptanoyl-CoA (R06411, EC 4.2.1.17). Catalysed by 3-hydroxyacyl-CoA dehydrogenase / enoyl-CoA hydratase / 3-hydroxybutyryl-CoA epimerase: fadJ; 3-hydroxyacyl-CoA dehydrogenase / enoyl-CoA hydratase / 3-hydroxybutyryl-CoA epimerase / enoyl-CoA isomerase: fadB.
* trans-2-Methyl-5-isopropylhexa-2,5-dienoyl-CoA => 3-Hydroxy-2,6-dimethyl-5-methylene-heptanoyl-CoA. trans-2-Methyl-5-isopropylhexa-2,5-dienoyl-CoA + H2O <=> 3-Hydroxy-2,6-dimethyl-5-methylene-heptanoyl-CoA (R06412, EC 4.2.1.17). Catalysed by 3-hydroxyacyl-CoA dehydrogenase / enoyl-CoA hydratase / 3-hydroxybutyryl-CoA epimerase: fadJ; 3-hydroxyacyl-CoA dehydrogenase / enoyl-CoA hydratase / 3-hydroxybutyryl-CoA epimerase / enoyl-CoA isomerase: fadB.
* Nerol => cis-Citral. Nerol + NADP+ <=> cis-Citral + NADPH + H+ (R08083, EC 1.1.1.183). Catalysed by alcohol/geraniol dehydrogenase (NADP+): IA1_21860.

Compounds on the reference map, across all species:
Acetyl-CoA; 2-Methylpropanoyl-CoA; (+)-Camphor; (-)-Camphor; 3-(4-Methylpent-3-en-1-yl)pent-2-enedioyl-CoA; Geranial; Geraniol; Geranoyl-CoA; alpha-Pinene-oxide; 5-Oxo-1,2-campholide; (+)-Bornane-2,5-dione; 3-Methylcrotonyl-CoA; (+)-exo-5-Hydroxycamphor; (Z)-2-Methyl-5-isopropylhexa-2,5-dienal; 3-Hydroxy-3-(4-methylpent-3-en-1-yl)glutaryl-CoA; [(1R)-2,2,3-Trimethyl-5-oxocyclopent-3-enyl]acetyl-CoA; cis-Citral; (R)-(+)-Citronellal; beta-Citronellol; Nerol; alpha-Pinene; Pinocarvone; (S)-(-)-Citronellal; (-)-Citronellol; Myrtenol; Myrtenal; Myrtenic acid; Pinocarveol; trans-2-Methyl-5-isopropylhexa-2,5-dienal; trans-2-Methyl-5-isopropylhexa-2,5-dienoic acid; cis-2-Methyl-5-isopropylhexa-2,5-dienoic acid; trans-2-Methyl-5-isopropylhexa-2,5-dienoyl-CoA; cis-2-Methyl-5-isopropylhexa-2,5-dienoyl-CoA; 3-Hydroxy-2,6-dimethyl-5-methylene-heptanoyl-CoA; 2,6-Dimethyl-5-methylene-3-oxo-heptanoyl-CoA; 3-Isopropylbut-3-enoyl-CoA; 3-Isopropyl-3-butenoic acid; Geranic acid; Citronellate; Citronellyl-CoA; trans-Geranyl-CoA; 7-Methyl-3-oxo-6-octenoyl-CoA; (2E)-5-Methylhexa-2,4-dienoyl-CoA; 3-Hydroxy-5-methylhex-4-enoyl-CoA; 5-Methylhex-4-enoyl-CoA; 5-Methyl-3-oxo-4-hexenoyl-CoA; [(1R)-2,2,3-Trimethyl-5-oxocyclopent-3-enyl]acetate; Bornane-2,6-dione; [(2R)-3,3,4-Trimethyl-6-oxo-3,6-dihydro-1H-pyran-2-yl]acetyl-CoA; (+)-6-exo-Hydroxycamphor; (+)-6-endo-Hydroxycamphor; [(1S)-4-Hydroxy-2,2,3-trimethylcyclopent-3-enyl]acetate; (-)-Bornane-2,5-dione; (-)-5-Oxo-1,2-campholide; (-)-3-exo-Hydroxycamphor

Related pathways:
* Valine, leucine and isoleucine degradation
